L-histidine biosynthesis in an organism or community that the file does not name
Subsystem of bin_207 (David-Lee86/min-com-choc), a genome-scale metabolic model of an organism or community that the file does not name. It holds 10 reactions and 10 genes.

reaction | equation | compartment | EC | gene rule | PMID
HISTPRATPHYD-RXN: Phosphoribosyl-ATP pyrophosphohydrolase | 1-(5-phospho-β-D-ribosyl)-ATP + H2O → 1-(5-phospho-β-D-ribosyl)-AMP + diphosphate + H+ | cytosol | - | (bin_207_contig6_63494_63796_+) or (bin_207_contig9_139530_139931_+) | -
HISTCYCLOHYD-RXN: 1-(5-phospho-D-ribosyl)-AMP 1,6-hydrolase | 1-(5-phospho-β-D-ribosyl)-AMP + H2O → 1-(5-phospho-β-D-ribosyl)-5-[(5-phosphoribosylamino)methylideneamino]imidazole-4-carboxamide | cytosol | - | (bin_207_contig6_63494_63796_+) or (bin_207_contig6_494678_495088_-) | -
PRIBFAICARPISOM-RXN: N-(5'-Phospho-D-ribosylformimino)-5-amino-1- | 1-(5-phospho-β-D-ribosyl)-5-[(5-phosphoribosylamino)methylideneamino]imidazole-4-carboxamide → phosphoribulosylformimino-AICAR-phosphate | cytosol | - | (bin_207_contig6_63494_63796_+) or (bin_207_contig9_138099_138770_+) or (bin_207_contig9_137417_138010_+) | -
GLUTAMIDOTRANS-RXN: Imidazole-glycerol-3-phosphate synthase | phosphoribulosylformimino-AICAR-phosphate + L-glutamine → H+ + L-glutamate + D-erythro-1-(imidazol-4-yl)-glycerol 3-phosphate + 5-amino-1-(5-phospho-D-ribosyl)imidazole-4-carboxamide | cytosol | - | - | -
IMIDPHOSDEHYD-RXN: D-erythro-1-(Imidazol-4-yl)glycerol 3-phosphate hydro-lyase | D-erythro-1-(imidazol-4-yl)-glycerol 3-phosphate → 3-(imidazol-4-yl)-2-oxopropyl phosphate + H2O | cytosol | - | bin_207_contig9_135800_136396_+ | -
HISTAMINOTRANS-RXN: 5-Amino-2-oxopentanoate:2-oxoglutarate aminotransferase | L-histidinol phosphate + 2-oxoglutarate ⇌ 3-(imidazol-4-yl)-2-oxopropyl phosphate + L-glutamate | cytosol | - | (bin_207_contig10_358375_359544_+) or (bin_207_contig6_128116_129183_-) | -
ATPPHOSPHORIBOSYLTRANS-RXN: 1-(5-Phospho-D-ribosyl)-ATP:pyrophosphate phosphoribosyl-transferase | 1-(5-phospho-β-D-ribosyl)-ATP + diphosphate ⇌ ATP + 5-phospho-α-D-ribose 1-diphosphate | cytosol | - | bin_207_contig5_292937_293662_+ | -
HISTIDPHOS-RXN: L-Histidinol-phosphate phosphohydrolase | L-histidinol phosphate + H2O → histidinol + phosphate | cytosol | - | bin_207_contig10_150980_151768_- | -
HISTOLDEHYD-RXN: L-Histidinol:NAD+ oxidoreductase | histidinol + NAD+ ⇌ H+ + histidinal + NADH | cytosol | - | - | -
HISTALDEHYD-RXN: L-Histidinal:NAD+ oxidoreductase | histidinal + NAD+ + H2O → 2 H+ + L-histidine + NADH | cytosol | - | - | -